Path2Models BMID000000142638: Biotin metabolism
Organism: Mycobacterium tuberculosis (strain CCDC5079)
9 reactions and 10 genes.
The model assigns no subsystems; reactions are grouped by the KEGG pathway of their KEGG reaction, so a group may be only a fragment of its pathway. Arrows are two-way because the pipeline did not curate directions.

1. Biotinyl-5'-AMP:apo-[carboxylase] ligase (AMP-forming) (MNXR48741_i), EC 6.3.4.10, 6.3.4.11, 6.3.4.15, 6.3.4.9
   H(+) + AMP + Holo-[carboxylase] ⇌ biotinyl-5'-AMP + Apo-[carboxylase]  (intracellular)
   Genes: CCDC5079_3027

2. biotin:CoA ligase (AMP-forming) (MNXR934_i), EC 6.2.1.11, 6.3.4.10, 6.3.4.11, 6.3.4.15, 6.3.4.9
   H(+) + ATP + biotin ⇌ diphosphate(3-) + biotinyl-5'-AMP  (intracellular)
   Genes: CCDC5079_3027

3. dethiobiotin:sulfur sulfurtransferase (MNXR59220_i), EC 2.8.1.6
   2 H(+) + dethiobiotin(1-) + 2 S-adenosyl-L-methionine + 2 e(-) + a sulfur acceptor ⇌ biotin + 2 5'-deoxyadenosine + 2 L-methionine zwitterion  (intracellular)
   Genes: CCDC5079_1467

4. 7,8-Diaminononanoate:carbon-dioxide cyclo-ligase (MNXR1455_i), EC 6.3.3.3
   3 H(+) + dethiobiotin(1-) + ADP + phosphate ⇌ 7,8-diaminononanoate cation + CO(2) + ATP  (intracellular)
   Genes: CCDC5079_1464

5. 6-Carboxyhexanoyl-CoA:L-alanine C-carboxyhexanoyltransferase (decarboxylating) (MNXR733_i), EC 2.3.1.47
   H(+) + L-alanine zwitterion + pimeloyl-CoA(5-) ⇌ 8-amino-7-oxononanoic acid zwitterion + CoA + CO(2)  (intracellular)
   Genes: CCDC5079_0031 or CCDC5079_1463

6. S-Adenosyl-L-methionine:8-amino-7-oxononanoate aminotransferase (MNXR700_i), EC 2.6.1.62
   8-amino-7-oxononanoic acid zwitterion + S-adenosyl-L-methionine ⇌ 7,8-diaminononanoate cation + S-adenosyl-4-methylthio-2-oxobutanoate  (intracellular)
   Genes: CCDC5079_1462

7. RXN-11484.c (MNXR61376_i), EC 2.3.1.47
   8-amino-7-oxononanoic acid zwitterion + CO(2) + holo-[acyl-carrier protein] ⇌ Pimelyl-[acyl-carrier protein] + L-alanine zwitterion  (intracellular)
   Genes: CCDC5079_0031 or CCDC5079_1463

8. 3-hydroxyglutaryl-[acp]-methyl-ester:NADP+ oxidoreductase (MNXR61368_i), EC 1.1.1.100
   H(+) + NADPH + 3-Ketoglutaryl-[acp] methyl ester ⇌ NADP(+) + 3-Hydroxyglutaryl-[acp] methyl ester  (intracellular)
   Genes: CCDC5079_0226 or CCDC5079_1250 or CCDC5079_3239 or CCDC5079_3300

9. 3-hydroxypimeloyl-[acp]-methyl-ester:NADP+ oxidoreductase (MNXR61372_i), EC 1.1.1.100
   H(+) + NADPH + 3-Ketopimeloyl-[acp] methyl ester ⇌ NADP(+) + 3-Hydroxypimeloyl-[acp] methyl ester  (intracellular)
   Genes: CCDC5079_0226 or CCDC5079_1250 or CCDC5079_3239 or CCDC5079_3300

Genes: CCDC5079_3027, CCDC5079_1467, CCDC5079_1464, CCDC5079_1462, CCDC5079_0031, CCDC5079_1463, CCDC5079_0226, CCDC5079_1250, CCDC5079_3239, CCDC5079_3300